Cardiolipin Biosynthesis CL(20:2(11Z,14Z)/16:1(9Z)/22:6(4Z,7Z,10Z,13Z,16Z,19Z)/16:1(9Z)) (SMP0236183)

Organism: Homo sapiens
Category: Metabolite Pathway / Metabolic

Description
Cardiolipin (CL) is an important component of the inner mitochondrial membrane where it constitutes about 20% of the total lipid composition. It is essential for the optimal function of numerous enzymes that are involved in mitochondrial energy metabolism (Wikipedia). Cardiolipin biosynthesis occurs mainly in the mitochondria, but there also exists an alternative synthesis route for CDP-diacylglycerol that takes place in the endoplasmic reticulum. This second route may supplement this pathway. All membrane-localized enzymes are coloured dark green in the image. First, dihydroxyacetone phosphate (or glycerone phosphate) from glycolysis is used by the cytosolic enzyme glycerol-3-phosphate dehydrogenase [NAD(+)] to synthesize sn-glycerol 3-phosphate. Second, the mitochondrial outer membrane enzyme glycerol-3-phosphate acyltransferase esterifies an acyl-group to the sn-1 position of sn-glycerol 3-phosphate to form 1-acyl-sn-glycerol 3-phosphate (lysophosphatidic acid or LPA). Third, the enzyme 1-acyl-sn-glycerol-3-phosphate acyltransferase converts LPA into phosphatidic acid (PA or 1,2-diacyl-sn-glycerol 3-phosphate) by esterifying an acyl-group to the sn-2 position of the glycerol backbone. PA is then transferred to the inner mitochondrial membrane to continue cardiolipin synthesis. Fourth, magnesium-dependent phosphatidate cytidylyltransferase catalyzes the conversion of PA into CDP-diacylglycerol. Fifth, CDP-diacylglycerol--glycerol-3-phosphate 3-phosphatidyltransferase synthesizes phosphatidylglycerophosphate (PGP). Sixth, phosphatidylglycerophosphatase and protein-tyrosine phosphatase dephosphorylates PGP to form phosphatidylglycerol (PG). Last, cardiolipin synthase catalyzes the synthesis of cardiolipin by transferring a phosphatidyl group from a second CDP-diacylglycerol to PG. It requires a divalent metal cation cofactor.

Reactions among these elements
1. Dihydroxyacetone phosphate + NADH => Glycerol 3-phosphate + NAD; catalyst: Glycerol-3-phosphate dehydrogenase [NAD(+)], cytoplasmic (GPD1)
2. Eicosadienoyl-CoA + Glycerol 3-phosphate => Coenzyme A + LysoPA(20:2(11Z,14Z)/0:0); catalyst: Glycerol-3-phosphate acyltransferase (GPAM)

Proteins
Glycerol-3-phosphate dehydrogenase [NAD(+)], cytoplasmic (GPD1, P21695); 1-Acyl-sn-glycerol-3-phosphate acyltransferase epsilon (AGPAT5, Q9NUQ2); Phosphatidate cytidylyltransferase 2 (CDS2, O95674); CDP-diacylglycerol--glycerol-3-phosphate 3-phosphatidyltransferase, mitochondrial (PGS1, Q32NB8); Phosphatidylglycerophosphatase and protein-tyrosine phosphatase 1 (PTPMT1, Q8WUK0); Cardiolipin synthase (CRLS1, Q9UJA2); Glycerol-3-phosphate acyltransferase

Genes in the diagram
GPAM

Metabolites
CDP-DG(22:6(4Z,7Z,10Z,13Z,16Z,19Z)/16:1(9Z)); Coenzyme A; Cytidine monophosphate; Cytidine triphosphate; Dihydroxyacetone phosphate; Eicosadienoyl-CoA; Glycerol 3-phosphate; Hydrogen Ion; LysoPA(20:2(11Z,14Z)/0:0); NAD; NADH; PA(20:2(11Z,14Z)/16:1(9Z)); Palmitoleyl-CoA; PG(16:0/16:0); Phosphate; Pyrophosphate; Water

References
PMID 16678169, PMID 21173190, PMID 22409430, PMID 16460752, PMID 24549054, PMID 7772607, PMID 14702039, PMID 17974005